SRR9220460.asm1 (Gibbons-Lab/2021_microbiome_course_data): Amino acids and related molecules
Organism: an organism or community that the file does not name
15 reactions and 12 genes.
The model file names no subsystems; reactions are grouped by the subsystem or pathway that their identifiers have in BiGG, VMH, KEGG or MetaCyc, so a group may be only a fragment of its pathway.

reaction | equation | compartment | EC | gene rule | PMID
Tetrahydrodipicolinate acetyltransferase | Acetyl-CoA + H2O + 2,3,4,5-Tetrahydrodipicolinate <=> N Acetyl L 2 amino 6 oxopimelate + CoA | cytosol | 2.3.1.-, 2.3.1.89 | - | -
Acetyl L L diaminopimelate aminotransferase | N Acetyl L 2 amino 6 oxopimelate + L-Glutamate => N6 Acetyl LL 2 6 diaminopimelate + 2-Oxoglutarate | cytosol | - | k141_309_16 | -
N6 acetyl LL 2 6 diaminoheptanedioate amidohydrolase | N6 Acetyl LL 2 6 diaminopimelate + H2O <=> LL-2,6-Diaminoheptanedioate + Acetate | cytosol | - | k141_81_40 | -
Histidinol phosphate transaminase | L-Glutamate + 3-(Imidazol-4-yl)-2-oxopropyl phosphate <=> 2-Oxoglutarate + L-Histidinol phosphate | cytosol | 2.6.1.9 | k141_168_3 or k141_169_18 | -
Dihydroxy acid dehydratase  2 3 dihydroxy 3 methylpentanoate | (R)-2,3-Dihydroxy-3-methylpentanoate => R 2 Oxo 3 methylpentanoate + H2O | cytosol | - | k141_168_11 | -
Isoleucine dehydrogenase | H2O + L-Isoleucine + NAD+ <=> R 2 Oxo 3 methylpentanoate + H+ + NADH + Ammonium | cytosol | 1.4.1.20, 1.4.1.9 | - | -
Imidazole glycerol 3 phosphate synthase | L-Glutamine + 5-[(5-phospho-1-deoxyribulos-1-ylamino)methylideneamino]-1-(5-phosphoribosyl)imidazole-4-carboxamide => 5-Amino-1-(5-Phospho-D-ribosyl)imidazole-4-carboxamide + D-erythro-1-(Imidazol-4-yl)glycerol 3-phosphate + L-Glutamate + H+ | cytosol | 2.4.2.-, 4.1.3.- | k141_168_4 or (k141_168_3 and k141_168_4) | -
Imidazoleglycerol phosphate dehydratase | D-erythro-1-(Imidazol-4-yl)glycerol 3-phosphate => H2O + 3-(Imidazol-4-yl)-2-oxopropyl phosphate | cytosol | 4.2.1.19 | k141_296_4 | -
Ornithine transacetylase | N2-Acetyl-L-ornithine + L-Glutamate <=> N-Acetyl-L-glutamate + L Ornithine | cytosol | 2.3.1.35 | k141_7_8 | -
Ornithine carbamoyltransferase | Carbamoyl phosphate + L Ornithine <=> L-Citrulline + H+ + Phosphate | cytosol | 2.1.3.3 | k141_155_28 | -
L methionine R oxide reductase  trdrd | L methionine R oxide + Reduced thioredoxin => H2O + L-Methionine + Oxidized thioredoxin | cytosol | - | - | -
L methionine S oxide reductase  trdrd | L Methionine S oxide + Reduced thioredoxin => H2O + L-Methionine + Oxidized thioredoxin | cytosol | 1.8.4.13, 1.8.4.14 | - | -
Phosphoribosyl AMP cyclohydrolase | H2O + 1-(5-Phosphoribosyl)-AMP => 1-(5-Phosphoribosyl)-5-[(5-phosphoribosylamino)methylideneamino]imidazole-4-carboxamide | cytosol | 3.5.4.19 | k141_296_5 | -
Tryptophanase  L cysteine | L-Cysteine + H2O => Hydrogen sulfide + Ammonium + Pyruvate | cytosol | 4.4.1.1, 4.4.1.28, 4.4.1.8 | k141_169_2 | -
2 keto 4 methylthiobutyrate transamination | 2-keto-4-methylthiobutyrate + L-Aspartate => L-Methionine + Oxaloacetate | cytosol | - | k141_334_1 | -